Pathway: 2-Oxocarboxylic acid metabolism - Jeotgalicoccus sp. ATCC 8456
KEGG pathway jea01210
Organism: Jeotgalicoccus sp. ATCC 8456 (Prokaryotes > Bacteria > Bacilli > Jeotgalicoccus)
Derived from the reference map by orthology, which does not show that the pathway is active here.
Class: Pathway map

2-Oxocarboxylic acids, also called 2-oxo acids and alpha-keto acids, are the most elementary set of metabolites that includes pyruvate (2-oxopropanoate), 2-oxobutanoate, oxaloacetate (2-oxosuccinate) and 2-oxoglutarate. This diagram illustrates the architecture of chain extension and modification reaction modules for 2-oxocarboxylic acids. The chain extension module RM001 is a tricarboxylic pathway where acetyl-CoA derived carbon is used to extend the chain length by one. The chain modification modules RM002 (including RM032) and RM033, together with a reductive amination step (RC00006 or RC00036), generate basic and branched-chain amino acids, respectively. The modification module RM030 is used in the biosynthesis of glucosinolates, a class of plant secondary metabolites, for conversion to oxime followed by addition of thio-glucose moiety. Furthermore, the chain extension from 2-oxoadipate to 2-oxosuberate is followed by coenzyme B biosynthesis in methonogenic archaea.

Valine/isoleucine biosynthesis, pyruvate => valine / 2-oxobutanoate => isoleucine (module M00019, complete in this genome)
1) Pyruvate => (S)-2-Acetolactate. (S)-2-Acetolactate + CO2 <=> 2 Pyruvate (R00226, EC 2.2.1.6). Catalysed by acetolactate synthase I/II/III large subunit: ilvB (JEM45_04180); acetolactate synthase I/III small subunit: ilvN (JEM45_04175).
2) (S)-2-Acetolactate <=> 3-Hydroxy-3-methyl-2-oxobutanoic acid (R05071, EC 1.1.1.86). Catalysed by ketol-acid reductoisomerase: ilvC (JEM45_04170).
3) 3-Hydroxy-3-methyl-2-oxobutanoic acid => (R)-2,3-Dihydroxy-3-methylbutanoate. (R)-2,3-Dihydroxy-3-methylbutanoate + NADP+ <=> 3-Hydroxy-3-methyl-2-oxobutanoic acid + NADPH + H+ (R04440, EC 1.1.1.86). Catalysed by ketol-acid reductoisomerase: ilvC.
* Alternative to steps 2-3: (S)-2-Acetolactate => (R)-2,3-Dihydroxy-3-methylbutanoate. (R)-2,3-Dihydroxy-3-methylbutanoate + NADP+ <=> (S)-2-Acetolactate + NADPH + H+ (R04439, EC 1.1.1.86). Catalysed by ketol-acid reductoisomerase: ilvC.
4) (R)-2,3-Dihydroxy-3-methylbutanoate => 3-Methyl-2-oxobutanoic acid. (R)-2,3-Dihydroxy-3-methylbutanoate <=> 3-Methyl-2-oxobutanoic acid + H2O (R04441, EC 4.2.1.9). Catalysed by dihydroxy-acid dehydratase: ilvD (JEM45_04185).
5) 3-Methyl-2-oxobutanoic acid <=> L-Valine. L-Valine + 2-Oxoglutarate <=> 3-Methyl-2-oxobutanoic acid + L-Glutamate (R01214, EC 2.6.1.42). Catalysed by branched-chain amino acid aminotransferase: JEM45_09395.
6) New starting compound: 2-Oxobutanoate => (S)-2-Aceto-2-hydroxybutanoate. Pyruvate + 2-Oxobutanoate <=> (S)-2-Aceto-2-hydroxybutanoate + CO2 (R08648, EC 2.2.1.6). Catalysed by acetolactate synthase I/II/III large subunit: ilvB; acetolactate synthase I/III small subunit: ilvN.
7) (S)-2-Aceto-2-hydroxybutanoate <=> (R)-3-Hydroxy-3-methyl-2-oxopentanoate (R05069, EC 1.1.1.86). Catalysed by ketol-acid reductoisomerase: ilvC.
8) (R)-3-Hydroxy-3-methyl-2-oxopentanoate => (R)-2,3-Dihydroxy-3-methylpentanoate. (R)-2,3-Dihydroxy-3-methylpentanoate + NADP+ <=> (R)-3-Hydroxy-3-methyl-2-oxopentanoate + NADPH + H+ (R05068, EC 1.1.1.86). Catalysed by ketol-acid reductoisomerase: ilvC.
9) (R)-2,3-Dihydroxy-3-methylpentanoate => (S)-3-Methyl-2-oxopentanoic acid. (R)-2,3-Dihydroxy-3-methylpentanoate <=> (S)-3-Methyl-2-oxopentanoic acid + H2O (R05070, EC 4.2.1.9). Catalysed by dihydroxy-acid dehydratase: ilvD.
10) (S)-3-Methyl-2-oxopentanoic acid <=> L-Isoleucine. L-Isoleucine + 2-Oxoglutarate <=> (S)-3-Methyl-2-oxopentanoic acid + L-Glutamate (R02199, EC 2.6.1.42). Catalysed by branched-chain amino acid aminotransferase: JEM45_09395.

Citrate cycle, first carbon oxidation, oxaloacetate => 2-oxoglutarate (module M00010, complete in this genome)
1) Oxaloacetate + Acetyl-CoA => Citrate. Citrate + CoA <=> Acetyl-CoA + H2O + Oxaloacetate (R00351, EC 2.3.3.5). Catalysed by 2-methylcitrate synthase: citZ (JEM45_01080).
2) Citrate => Isocitrate. Citrate <=> cis-Aconitate + H2O (R01325, EC 4.2.1.3). Catalysed by aconitate hydratase A / 2-methylisocitrate dehydratase: acnA (JEM45_01450). Then: Isocitrate <=> cis-Aconitate + H2O (R01900, EC 4.2.1.3). Catalysed by aconitate hydratase A / 2-methylisocitrate dehydratase: acnA. Alternatively: Citrate <=> Isocitrate (R01324, EC 4.2.1.3). Catalysed by aconitate hydratase A / 2-methylisocitrate dehydratase: acnA.
3) Isocitrate => 2-Oxoglutarate. Isocitrate + NADP+ <=> Oxalosuccinate + NADPH + H+ (R01899, EC 1.1.1.42). Catalysed by isocitrate dehydrogenase: icd (JEM45_01085). Then: Oxalosuccinate <=> 2-Oxoglutarate + CO2 (R00268, EC 1.1.1.42). Catalysed by isocitrate dehydrogenase: icd. Alternatively: Isocitrate + NADP+ <=> 2-Oxoglutarate + CO2 + NADPH + H+ (R00267, EC 1.1.1.42). Catalysed by isocitrate dehydrogenase: icd.

Leucine biosynthesis, 2-oxoisovalerate => 2-oxoisocaproate (module M00432, complete in this genome)
1) 3-Methyl-2-oxobutanoic acid + Acetyl-CoA => alpha-Isopropylmalate. alpha-Isopropylmalate + CoA <=> Acetyl-CoA + 3-Methyl-2-oxobutanoic acid + H2O (R01213, EC 2.3.3.13). Catalysed by 2-isopropylmalate synthase: JEM45_04165.
2) alpha-Isopropylmalate => (2R,3S)-3-Isopropylmalate. alpha-Isopropylmalate <=> 2-Isopropylmaleate + H2O (R03968, EC 4.2.1.33). Catalysed by 3-isopropylmalate/(R)-2-methylmalate dehydratase large subunit: leuC (JEM45_04155); 3-isopropylmalate/(R)-2-methylmalate dehydratase small subunit: leuD (JEM45_04150). Then: (2R,3S)-3-Isopropylmalate <=> 2-Isopropylmaleate + H2O (R04001, EC 4.2.1.33). Catalysed by 3-isopropylmalate/(R)-2-methylmalate dehydratase large subunit: leuC; 3-isopropylmalate/(R)-2-methylmalate dehydratase small subunit: leuD.
3) (2R,3S)-3-Isopropylmalate => 4-Methyl-2-oxopentanoate. (2R,3S)-3-Isopropylmalate + NAD+ <=> (2S)-2-Isopropyl-3-oxosuccinate + NADH + H+ (R04426, EC 1.1.1.85). Catalysed by 3-isopropylmalate dehydrogenase: leuB (JEM45_04160). Then: 4-Methyl-2-oxopentanoate + CO2 <=> (2S)-2-Isopropyl-3-oxosuccinate (R01652). Non-enzymatic.

Isoleucine biosynthesis, pyruvate => 2-oxobutanoate (module M00535, partly present)
1) Pyruvate => (R)-2-Methylmalate. Reaction R07399. No gene is listed for this step.
2) (R)-2-Methylmalate => 2-Methylmaleate. (R)-2-Methylmalate <=> 2-Methylmaleate + H2O (R03896, EC 4.2.1.35). Catalysed by 3-isopropylmalate/(R)-2-methylmalate dehydratase large subunit: leuC; 3-isopropylmalate/(R)-2-methylmalate dehydratase small subunit: leuD.
3) 2-Methylmaleate => D-erythro-3-Methylmalate. 2-Methylmaleate + H2O <=> D-erythro-3-Methylmalate (R03898, EC 4.2.1.35). Catalysed by 3-isopropylmalate/(R)-2-methylmalate dehydratase large subunit: leuC; 3-isopropylmalate/(R)-2-methylmalate dehydratase small subunit: leuD.
4) D-erythro-3-Methylmalate => 2-Oxobutanoate. 2-Oxobutanoate + CO2 + NADH + H+ <=> D-erythro-3-Methylmalate + NAD+ (R00994, EC 1.1.1.85). Catalysed by 3-isopropylmalate dehydrogenase: leuB.

Further reactions
* L-Aspartate => 4-Phospho-L-aspartate. ATP + L-Aspartate <=> ADP + 4-Phospho-L-aspartate (R00480, EC 2.7.2.4). Catalysed by aspartate kinase: JEM45_02695.
* 4-Phospho-L-aspartate => L-Aspartate 4-semialdehyde. L-Aspartate 4-semialdehyde + Orthophosphate + NADP+ <=> 4-Phospho-L-aspartate + NADPH + H+ (R02291, EC 1.2.1.11). Catalysed by aspartate-semialdehyde dehydrogenase: JEM45_01640.
* Links 2-Oxoglutarate + L-Phenylalanine and L-Glutamate + Phenylpyruvate. L-Phenylalanine + 2-Oxoglutarate <=> Phenylpyruvate + L-Glutamate (R00694, EC 2.6.1.1). Catalysed by aspartate aminotransferase: JEM45_01865.
* Links 2-Oxoglutarate + L-Tyrosine and L-Glutamate + 3-(4-Hydroxyphenyl)pyruvate. L-Tyrosine + 2-Oxoglutarate <=> 3-(4-Hydroxyphenyl)pyruvate + L-Glutamate (R00734, EC 2.6.1.1). Catalysed by aspartate aminotransferase: JEM45_01865.
* 2-Oxoglutarate => Succinyl-CoA. 2-Oxoglutarate + CoA + NAD+ <=> Succinyl-CoA + CO2 + NADH + H+ (R08549, EC 1.2.1.105). Catalysed by 2-oxoglutarate dehydrogenase E1 component: JEM45_01715; dihydrolipoyl dehydrogenase: lpdA (JEM45_02130), lpdA (JEM45_04225), JEM45_07890; 2-oxoglutarate dehydrogenase E2 component (dihydrolipoamide succinyltransferase): odhB (JEM45_01710).
* 2-Oxoadipate => Glutaryl-CoA. 2-Oxoadipate + CoA + NAD+ <=> Glutaryl-CoA + CO2 + NADH + H+ (R01933, EC 1.2.1.-). Catalysed by dihydrolipoyl dehydrogenase: lpdA, JEM45_07890; 2-oxoglutarate dehydrogenase E2 component (dihydrolipoamide succinyltransferase): odhB.
* Pyruvate => Acetyl-CoA. Pyruvate + CoA + NAD+ <=> Acetyl-CoA + CO2 + NADH + H+ (R00209, EC 1.2.1.104). Catalysed by pyruvate dehydrogenase E1 component subunit alpha: pdhA (JEM45_04240); pyruvate dehydrogenase E1 component subunit beta: JEM45_04235; dihydrolipoyl dehydrogenase: lpdA, JEM45_07890; pyruvate dehydrogenase E2 component (dihydrolipoyllysine-residue acetyltransferase): JEM45_04230.
* 3-Methyl-2-oxobutanoic acid => 2-Methylpropanoyl-CoA. 3-Methyl-2-oxobutanoic acid + CoA + NAD+ <=> 2-Methylpropanoyl-CoA + CO2 + NADH + H+ (R01210, EC 1.2.1.25). Catalysed by 2-oxoisovalerate dehydrogenase E1 component subunit alpha: JEM45_02125; 2-oxoisovalerate dehydrogenase E1 component subunit beta: JEM45_02120; dihydrolipoyl dehydrogenase: lpdA, JEM45_07890; 2-oxoisovalerate dehydrogenase E2 component (dihydrolipoyl transacylase): JEM45_02115.
* 2-Oxobutanoate <=> (S)-2-Aminobutanoate. (S)-2-Aminobutanoate + 2-Oxoglutarate <=> 2-Oxobutanoate + L-Glutamate (R10991, EC 2.6.1.42). Catalysed by branched-chain amino acid aminotransferase: JEM45_09395.
* (S)-3-Methyl-2-oxopentanoic acid => (S)-2-Methylbutanoyl-CoA. (S)-3-Methyl-2-oxopentanoic acid + CoA + NAD+ <=> (S)-2-Methylbutanoyl-CoA + CO2 + NADH + H+ (R03171, EC 1.2.1.25). Catalysed by 2-oxoisovalerate dehydrogenase E1 component subunit alpha: JEM45_02125; 2-oxoisovalerate dehydrogenase E1 component subunit beta: JEM45_02120; dihydrolipoyl dehydrogenase: lpdA, JEM45_07890; 2-oxoisovalerate dehydrogenase E2 component (dihydrolipoyl transacylase): JEM45_02115.
* Oxaloacetate <=> L-Aspartate. L-Aspartate + 2-Oxoglutarate <=> Oxaloacetate + L-Glutamate (R00355, EC 2.6.1.1). Catalysed by aspartate aminotransferase: JEM45_01865.
* alpha-Isopropylmalate => (2R,3S)-3-Isopropylmalate. (2R,3S)-3-Isopropylmalate <=> alpha-Isopropylmalate (R10170, EC 4.2.1.33). Catalysed by 3-isopropylmalate/(R)-2-methylmalate dehydratase large subunit: leuC; 3-isopropylmalate/(R)-2-methylmalate dehydratase small subunit: leuD.
* (2R,3S)-3-Isopropylmalate => 4-Methyl-2-oxopentanoate. (2R,3S)-3-Isopropylmalate + NAD+ <=> 4-Methyl-2-oxopentanoate + CO2 + NADH + H+ (R10052, EC 1.1.1.85). Catalysed by 3-isopropylmalate dehydrogenase: leuB.
* 4-Methyl-2-oxopentanoate <=> L-Leucine. L-Leucine + 2-Oxoglutarate <=> 4-Methyl-2-oxopentanoate + L-Glutamate (R01090, EC 2.6.1.42). Catalysed by branched-chain amino acid aminotransferase: JEM45_09395.
* 4-Methyl-2-oxopentanoate => 3-Methylbutanoyl-CoA. 4-Methyl-2-oxopentanoate + CoA + NAD+ <=> 3-Methylbutanoyl-CoA + CO2 + NADH + H+ (R01651, EC 1.2.1.25). Catalysed by 2-oxoisovalerate dehydrogenase E1 component subunit alpha: JEM45_02125; 2-oxoisovalerate dehydrogenase E1 component subunit beta: JEM45_02120; dihydrolipoyl dehydrogenase: lpdA, JEM45_07890; 2-oxoisovalerate dehydrogenase E2 component (dihydrolipoyl transacylase): JEM45_02115.
* 2-(2'-Methylthio)ethylmalic acid <=> 3-(2'-Methylthio)ethylmalic acid (R08620, EC 4.2.1.170). Catalysed by 3-isopropylmalate/(R)-2-methylmalate dehydratase large subunit: leuC.
* Links 2-Oxo-5-methylthiopentanoic acid and Homomethionine. 2-Oxo-5-methylthiopentanoic acid + L-Amino acid <=> Homomethionine + 2-Oxo acid (R08622, EC 2.6.1.-). Catalysed by branched-chain amino acid aminotransferase: JEM45_09395.
* 2-(3'-Methylthio)propylmalic acid <=> 3-(3'-Methylthio)propylmalic acid (R08624, EC 4.2.1.170). Catalysed by 3-isopropylmalate/(R)-2-methylmalate dehydratase large subunit: leuC.
* Links 2-Oxo-6-methylthiohexanoic acid and Dihomomethionine. 2-Oxo-6-methylthiohexanoic acid + L-Amino acid <=> Dihomomethionine + 2-Oxo acid (R08626, EC 2.6.1.-). Catalysed by branched-chain amino acid aminotransferase: JEM45_09395.
* 2-(4'-Methylthio)butylmalic acid <=> 3-(4'-Methylthio)butylmalic acid (R08628, EC 4.2.1.170). Catalysed by 3-isopropylmalate/(R)-2-methylmalate dehydratase large subunit: leuC.
* 2-(5'-Methylthio)pentylmalic acid <=> 3-(5'-Methylthio)pentylmalic acid (R08634, EC 4.2.1.170). Catalysed by 3-isopropylmalate/(R)-2-methylmalate dehydratase large subunit: leuC.
* 2-(6'-Methylthio)hexylmalic acid <=> 3-(6'-Methylthio)hexylmalic acid (R08641, EC 4.2.1.170). Catalysed by 3-isopropylmalate/(R)-2-methylmalate dehydratase large subunit: leuC.
* 2-(7'-Methylthio)heptylmalic acid <=> 3-(7'-Methylthio)heptylmalic acid (R08645, EC 4.2.1.170). Catalysed by 3-isopropylmalate/(R)-2-methylmalate dehydratase large subunit: leuC.

Modules complete in this genome
* Valine/isoleucine biosynthesis, pyruvate => valine / 2-oxobutanoate => isoleucine (M00019)
* Citrate cycle, first carbon oxidation, oxaloacetate => 2-oxoglutarate (M00010)
* Citrate cycle, second carbon oxidation, 2-oxoglutarate => oxaloacetate (M00011)
* Leucine biosynthesis, 2-oxoisovalerate => 2-oxoisocaproate (M00432)
* Pyruvate oxidation, pyruvate => acetyl-CoA (M00307)
